Amino Sugar and Nucleotide Sugar Metabolism I (SMP0428375)

Organism: Paraprevotella clara YIT 11840
Category: Metabolite Pathway / Metabolic
Propagated by homology from SMP0000905

Description:
The synthesis of amino sugars and nucleotide sugars starts with the phosphorylation of N-Acetylmuramic acid (MurNac) through its transport from the periplasmic space to the cytoplasm. Once in the cytoplasm, MurNac and water undergo a reversible reaction through a N-acetylmuramic acid 6-phosphate etherase, producing a D-lactic acid and N-Acetyl-D-Glucosamine 6-phosphate. This latter compound can also be introduced into the cytoplasm through a phosphorylating PTS permase in the inner membrane that allows for the transport of N-Acetyl-D-glucosamine from the periplasmic space. N-Acetyl-D-Glucosamine 6-phosphate can also be obtained from chitin dependent reactions. Chitin is hydrated through a bifunctional chitinase to produce chitobiose. This in turn gets hydrated by a beta-hexosaminidase to produce N-acetyl-D-glucosamine. The latter undergoes an atp dependent phosphorylation leading to the production of N-Acetyl-D-Glucosamine 6-phosphate. N-Acetyl-D-Glucosamine 6-phosphate is then be deacetylated in order to produce Glucosamine 6-phosphate through a N-acetylglucosamine-6-phosphate deacetylase. This compound can either be isomerized or deaminated into Beta-D-fructofuranose 6-phosphate through a glucosamine-fructose-6-phosphate aminotransferase and a glucosamine-6-phosphate deaminase respectively. Glucosamine 6-phosphate undergoes a reversible reaction to glucosamine 1 phosphate through a phosphoglucosamine mutase. This compound is then acetylated through a bifunctional protein glmU to produce a N-Acetyl glucosamine 1-phosphate. N-Acetyl glucosamine 1-phosphate enters the nucleotide sugar synthesis by reacting with UTP and hydrogen ion through a bifunctional protein glmU releasing pyrophosphate and a Uridine diphosphate-N-acetylglucosamine.This compound can either be isomerized into a UDP-N-acetyl-D-mannosamine or undergo a reaction with phosphoenolpyruvic acid through UDP-N-acetylglucosamine 1-carboxyvinyltransferase releasing a phosphate and a UDP-N-Acetyl-alpha-D-glucosamine-enolpyruvate. UDP-N-acetyl-D-mannosamine undergoes a NAD dependent dehydrogenation through a UDP-N-acetyl-D-mannosamine dehydrogenase, releasing NADH, a hydrogen ion and a UDP-N-Acetyl-alpha-D-mannosaminuronate, This compound is then used in the production of enterobacterial common antigens. UDP-N-Acetyl-alpha-D-glucosamine-enolpyruvate is reduced through a NADPH dependent UDP-N-acetylenolpyruvoylglucosamine reductase, releasing a NADP and a UDP-N-acetyl-alpha-D-muramate. The latter is also involved in the D-glutamine and D-glutamate metabolism.